Bifidobacterium shunt in Fusobacterium mortiferum ATCC 9817
Subsystem of Generated by homology with MetaCyc database (JunGeng/Microbiota-D3), a genome-scale metabolic model of Fusobacterium mortiferum ATCC 9817. It holds 11 reactions and 17 genes.

1. glucokinase;alpha-D-glucopyranose 6-kinase;ATP:D-glucose 6-phosphotransferase;hexokinase (GLUCOKIN-RXN), EC 2.7.1.1, 2.7.1.2
   ATP + D-Glucose → ADP + D-glucose-6-phosphate + H+  (system)
   Genes: C4N19_RS03825 or C4N19_RS04710 or C4N19_RS05370 or C4N19_RS05905 or C4N19_RS01680

2. phosphohexose isomerase;phosphoglucose isomerase;glucose-6-phosphate isomerase;Glucose-6-phosphate isomerase;glucose 6-phosphate isomerase (PGLUCISOM-RXN), EC 5.3.1.9
   D-glucose-6-phosphate ⇌ beta-D-fructofuranose 6-phosphate  (system)
   Genes: C4N19_RS02785

3. glyceraldehyde-3-phosphate dehydrogenase;NAD-dependent glyceraldehyde-3-phosphate dehydrogenase;NAD+-dependent glyceraldehyde-3-phosphate dehydrogenase;glyceraldehyde 3-phosphate dehydrogenase (GAPOXNPHOSPHN-RXN), EC 1.2.1.12
   D-glyceraldehyde 3-phosphate + NAD+ + phosphate ⇌ 3-phospho-D-glyceroyl-phosphate + NADH + H+  (system)
   Genes: gap

4. phosphoglycerate kinase;3-phosphoglycerate kinase (PHOSGLYPHOS-RXN), EC 2.7.2.3
   ATP + 3-phospho-D-glycerate ⇌ ADP + 3-phospho-D-glyceroyl-phosphate  (system)
   Genes: tpiA or C4N19_RS02470

5. acetate kinase (ACETATEKIN-RXN), EC 2.7.2.1
   acetate + ATP ⇌ acetyl phosphate + ADP  (system)
   Genes: C4N19_RS11610

6. 2,3-bisphosphoglycerate-independent phosphoglycerate mutase;2,3-bisphosphoglycerate-dependent phosphoglycerate mutase;cofactor-independent phosphoglycerate mutase (3PGAREARR-RXN), EC 5.4.2.12
   2-phospho-D-glycerate ⇌ 3-phospho-D-glycerate  (system)
   Genes: WP_040493540.1

7. enolase;phosphoglycerate enolase;phosphopyruvate hydratase (2PGADEHYDRAT-RXN), EC 4.2.1.11
   2-phospho-D-glycerate ⇌ phosphoenolpyruvate + H2O  (system)
   Genes: eno

8. pyruvate kinase (PEPDEPHOS-RXN), EC 2.7.1.40
   ADP + phosphoenolpyruvate + H+ → ATP + pyruvate  (system)
   Genes: pykF

9. transketolase;sedoheptulose-7-phosphate:D-glyceraldehyde-3-phosphate glycoaldehyde transferase (1TRANSKETO-RXN), EC 2.2.1.1
   Sedoheptulose7-phosphate + D-glyceraldehyde 3-phosphate ⇌ ribose-5-phosphate + D-xylulose 5-phosphate  (system)
   Genes: C4N19_RS03750 or C4N19_RS05795

10. ribose-5-phosphate isomerase;ribose-5-phosphate isomerase A;ribose 5-phosphate isomerase (RIB5PISOM-RXN), EC 5.3.1.6
   ribose-5-phosphate ⇌ D-ribulose 5-phosphate  (system)
   Genes: rpiB

11. ribulose-phosphate 3-epimerase;ribulose phosphate 3-epimerase;pentose-5-phosphate 3-epimerase (RIBULP3EPIM-RXN), EC 5.1.3.1
   D-ribulose 5-phosphate ⇌ D-xylulose 5-phosphate  (system)
   Genes: rpe

Genes: C4N19_RS03825, C4N19_RS04710, C4N19_RS05370, C4N19_RS05905, C4N19_RS01680, gap, C4N19_RS11610, WP_040493540.1, eno, C4N19_RS03750, C4N19_RS05795, rpe, rpiB, tpiA, C4N19_RS02470, C4N19_RS02785, pykF